53345.74 (emmamglass/PATHGENN): Terpenoid backbone biosynthesis
Organism: Enterococcus durans
12 reactions and 11 genes.
The model file names no subsystems; reactions are grouped by the subsystem or pathway that their identifiers have in BiGG, VMH, KEGG or MetaCyc, so a group may be only a fragment of its pathway.
The model names genes by KEGG entries, such as edu:LIU_00190. These are probably homologs, not this organism's own genes.

1. Atp:(R)-5-Phosphomevalonate Phosphotransferase, EC 2.7.4.2
   5-phosphomevalonate + ATP + H+ ⇌ ADP + 5-diphosphomevalonate  (cytosol)
   Genes: edu:LIU_00190

2. Atp:(R)-5-Diphosphomevalonate Carboxy-Lyase (Adding Atp; Isopentenyl-Diphosphate-Forming), EC 4.1.1.33
   5-diphosphomevalonate + ATP → Isopentenyldiphosphate + CO2 + ADP + Phosphate  (cytosol)
   Genes: ehr:EHR_03660

3. (2E,6E)-farnesyl diphosphate synthase, EC 2.5.1.10
   Geranyldiphosphate + Isopentenyldiphosphate → PPi + H+ + Farnesyldiphosphate  (cytosol)
   Genes: edu:LIU_05165

4. Trans,Trans-Farnesyl-Diphosphate:Isopentenyl-Diphosphate Farnesyltranstransferase, EC 2.5.1.29
   Isopentenyldiphosphate + Farnesyldiphosphate → Geranylgeranyl diphosphate + PPi + H+  (cytosol)
   Genes: edu:LIU_05165

5. Heppp Synthase, EC 2.5.1.30
   4 Isopentenyldiphosphate + Farnesyldiphosphate → all-trans-Heptaprenyl diphosphate + 4 PPi + 4 H+  (cytosol)
   Genes: edu:LIU_01540 or sth:STH903 or ehr:EHR_05145

6. (2E,6E)-farnesyl diphosphate synthetase, EC 2.5.1.1
   DMAPP + Isopentenyldiphosphate → PPi + H+ + Geranyldiphosphate  (cytosol)
   Genes: edu:LIU_05165

7. Isopentenylpyrophosphate Isomerase, EC 5.3.3.2
   Isopentenyldiphosphate ⇌ DMAPP  (cytosol)
   Genes: edu:LIU_00195

8. Di-Trans,Poly-Cis-Decaprenyl-Diphosphate:Isopentenyl-Diphosphate, EC 2.5.1.31
   trans,trans,cis-Geranylgeranyl diphosphate + 7 Isopentenyldiphosphate → Bactoprenyl diphosphate + 7 PPi + 7 H+  (cytosol)
   Genes: edu:LIU_09790

9. Cdp-Me Kinase, EC 2.7.1.148
   4--cytidine5-diphospho-2-C-methyl-D-erythritol + ATP ⇌ 2-phospho-4--cytidine5-diphospho-2-C-methyl-D-erythritol + ADP + H+  (cytosol)
   Genes: edu:LIU_02120

10. (E)-4-hydroxy-3-methylbut-2-en-1-yl diphosphate reductase, EC 1.17.1.2
   1-Hydroxy-2-methyl-2-butenyl 4-diphosphate + NADH + H+ → H2O + NAD + DMAPP  (cytosol)
   Genes: sth:STH1670

11. (E)-4-hydroxy-3-methylbut-2-en-1-yl diphosphate reductase, EC 1.17.1.2
   NADPH + H+ + 1-Hydroxy-2-methyl-2-butenyl 4-diphosphate → H2O + NADP + Isopentenyldiphosphate  (cytosol)
   Genes: sth:STH1670

12. Hydroxymethylglutaryl-Coa Reductase, EC 1.1.1.88
   Mevalonic acid + 2 NAD + CoA ⇌ 2 NADH + 2 H+ + HMG-CoA  (cytosol)
   Genes: efc:EFAU004_01239